One subsystem of Tepidimicrobiaceae_MAG_07_testmultiplegenomes (TheMEMOLab/SalmonMicrobialGenomeAtlas_SMGA), a genome-scale metabolic model of an organism or community that the file does not name: 5 reactions and 6 genes.

1. (5-Glutamyl)-peptide:amino-acid 5-glutamyltransferase
   L-3-Cyanoalanine + L-glutamate + H+ <=> gamma-Glutamyl-beta-cyanoalanine + H2O  (cytosol)
   Genes: Tepidimicrobiaceae_MAG_07__testmultiplegenomes.RAST.CDS.2075

2. (5-Glutamyl)-peptide:amino-acid 5-glutamyltransferase
   L-3-Cyanoalanine + L-glutamate + 2 H+ => gamma-Glutamyl-3-aminopropiononitrile + CO2 + H2O  (cytosol)
   Genes: Tepidimicrobiaceae_MAG_07__testmultiplegenomes.RAST.CDS.2075

3. Alanyl Aminopeptidase (Cys-Gly), EC 3.4.11.1, 3.4.11.2, 3.4.11.23
   L-cysteinylglycine + H2O => L-cysteine + Glycine  (cytosol)
   Genes: Tepidimicrobiaceae_MAG_07__testmultiplegenomes.RAST.CDS.3336 or Tepidimicrobiaceae_MAG_07__testmultiplegenomes.RAST.CDS.2766 or (Tepidimicrobiaceae_MAG_07__testmultiplegenomes.RAST.CDS.617 or Tepidimicrobiaceae_MAG_07__testmultiplegenomes.RAST.CDS.547) or Tepidimicrobiaceae_MAG_07__testmultiplegenomes.RAST.CDS.2766

4. Gamma-Glutamylcysteine Synthetase, EC 6.3.2.2
   ATP + L-cysteine + L-glutamate => ADP + gamma-L-Glutamyl-L-cysteine + H+ + phosphate  (cytosol)
   Genes: Tepidimicrobiaceae_MAG_07__testmultiplegenomes.RAST.CDS.4203

5. Gamma-glutamyltransferase
   L-cysteinylglycine + L-glutamate => Reduced glutathione + H2O  (cytosol)
   Genes: Tepidimicrobiaceae_MAG_07__testmultiplegenomes.RAST.CDS.2075

Subsystem: Glutathione metabolism